Roseobacter-litoralis-strain-B14 (27410/27410-2020-group-project-group11_-roseobacter): Glycolysis
Organism: Roseobacter litoralis
3 reactions and 3 genes.
The model file names no subsystems; reactions are grouped by the subsystem or pathway that their identifiers have in BiGG, VMH, KEGG or MetaCyc, so a group may be only a fragment of its pathway.

1. Dehydrogluconokinase (2DHGLCK), EC 2.7.1.13
   ATP + 2 H+ + 2-Dehydro-D-gluconate → ADP + 6-Phospho-2-dehydro-D-gluconate  (cytosol)

2. Phosphogluconate 2 dehydrogenase (PGLCNDH), EC 1.1.1.43
   NADPH + 6-Phospho-2-dehydro-D-gluconate ⇌ 6-Phospho-D-gluconate + 2 H+ + NADP+  (cytosol)
   Genes: WP_187428003.1

3. GADktpp, EC 1.1.99.3
   FAD [cytosol] + D-Gluconate [periplasm] ⇌ FADH2 [cytosol] + 2-Dehydro-D-gluconate [periplasm]
   Genes: WP_187428763.1 and WP_187429374.1

Genes: WP_187428763.1, WP_187429374.1, WP_187428003.1